GCA_002959915.1 (dienerlab/2026_strain_course): streptorubin B biosynthesis
Organism: an organism or community that the file does not name
77 reactions and 5 genes.

1. Dodecanoyl-[acyl-carrier protein]:malonyl-CoA C-acyltransferase(decarboxylating, oxoacyl- and enoyl-reducing), EC 1.3.1.9
   H+ + NADH + (2E)-Dodecenoyl-[acp] => NAD + Dodecanoyl-ACP  (cytosol)
   Genes: PPDE01000008_1_87 or PPDE01000008_1_94

2. dodecanoyl-[acyl-carrier-protein]:malonyl-[acyl-carrier-protein] C-acyltransferase (decarboxylating), EC 2.3.1.179, 2.3.1.41
   H+ + Dodecanoyl-ACP + Malonyl-acyl-carrierprotein- => CO2 + 3-oxotetradecanoyl-acp + ACP  (cytosol)
   Genes: PPDE01000008_1_93 or PPDE01000008_1_99

3. (3R)-3-Hydroxytetradecanoyl-[acyl-carrier-protein]:NADP+ oxidoreductase, EC 1.1.1.100
   NADP + HMA <=> H+ + NADPH + 3-oxotetradecanoyl-acp  (cytosol)
   Genes: PPDE01000008_1_96

4. acetyl-CoA:[acyl-carrier-protein] S-acetyltransferase, EC 2.3.1.180
   Acetyl-CoA + ACP <=> CoA + Acetyl-ACP  (cytosol)
   Genes: PPDE01000008_1_93

5. Acyl-[acyl-carrier-protein]:malonyl-[acyl-carrier-protein] C-acyltransferase (decarboxylating), EC 2.3.1.179, 2.3.1.41
   H+ + Malonyl-acyl-carrierprotein- + Acetyl-ACP => CO2 + Acetoacetyl-ACP + ACP  (cytosol)
   Genes: PPDE01000008_1_93 or PPDE01000008_1_99

6. (3R)-3-Hydroxybutanoyl-[acyl-carrier protein]:NADP+ oxidoreductase, EC 1.1.1.100
   NADP + (R)-3-Hydroxybutanoyl-[acyl-carrier protein] <=> H+ + NADPH + Acetoacetyl-ACP  (cytosol)
   Genes: PPDE01000008_1_96

7. (3R)-3-Hydroxybutanoyl-[acyl-carrier-protein] hydro-lyase, EC 4.2.1.59
   (R)-3-Hydroxybutanoyl-[acyl-carrier protein] => H2O + But-2-enoyl-[acyl-carrier protein]  (cytosol)

8. Butyryl-[acyl-carrier protein]:malonyl-CoA C-acyltransferase(decarboxylating, oxoacyl- and enoyl-reducing), EC 1.3.1.9
   H+ + NADH + But-2-enoyl-[acyl-carrier protein] => NAD + Butyryl-ACP  (cytosol)
   Genes: PPDE01000008_1_87 or PPDE01000008_1_94

9. butyryl-[acyl-carrier protein]:malonyl-[acyl-carrier-protein] C-acyltransferase (decarboxylating), EC 2.3.1.179, 2.3.1.41
   H+ + Butyryl-ACP + Malonyl-acyl-carrierprotein- => CO2 + 3-Oxohexanoyl-[acp] + ACP  (cytosol)
   Genes: PPDE01000008_1_93 or PPDE01000008_1_99

10. (3R)-3-Hydroxyhexanoyl-[acyl-carrier-protein]:NADP+ oxidoreductase, EC 1.1.1.100
   NADP + D-3-Hydroxyhexanoyl-[acp] <=> H+ + NADPH + 3-Oxohexanoyl-[acp]  (cytosol)
   Genes: PPDE01000008_1_96

11. 3-hydroxyacyl-[acyl-carrier-protein] dehydratase (n-C4:0), EC 4.2.1.59
   (R)-3-Hydroxyacyl-[acyl-carrier protein] <=> H2O + But-2-enoyl-[acyl-carrier protein]  (cytosol)

12. (3R)-3-Hydroxybutanoyl-[acyl-carrier-protein] hydro-lyase, EC 4.2.1.59
   D-3-Hydroxyhexanoyl-[acp] <=> H2O + (2E)-Hexenoyl-[acp]  (cytosol)

13. Hexanoyl-[acyl-carrier protein]:malonyl-CoA C-acyltransferase(decarboxylating, oxoacyl- and enoyl-reducing), EC 1.3.1.9
   H+ + NADH + (2E)-Hexenoyl-[acp] => NAD + Hexanoyl-ACP  (cytosol)
   Genes: PPDE01000008_1_87 or PPDE01000008_1_94

14. hexanoyl-[acyl-carrier protein]:malonyl-[acyl-carrier-protein] C-acyltransferase (decarboxylating), EC 2.3.1.179, 2.3.1.41
   H+ + Hexanoyl-ACP + Malonyl-acyl-carrierprotein- => CO2 + 3-oxooctanoyl-acp + ACP  (cytosol)
   Genes: PPDE01000008_1_93 or PPDE01000008_1_99

15. (3R)-3-Hydroxyoctanoyl-[acyl-carrier-protein]:NADP+ oxidoreductase, EC 1.1.1.100
   NADP + (R)-3-Hydroxyoctanoyl-[acyl-carrier protein] <=> H+ + NADPH + 3-oxooctanoyl-acp  (cytosol)
   Genes: PPDE01000008_1_96

16. (3R)-3-Hydroxypalmitoyl-[acyl-carrier-protein] hydro-lyase, EC 4.2.1.59
   R-3-hydroxypalmitoyl-acyl-carrierprotein- <=> H2O + (2E)-Hexadecenoyl-[acp]  (cytosol)

17. Hexadecanoyl-[acyl-carrier protein]:malonyl-CoA C-acyltransferase(decarboxylating, oxoacyl- and enoyl-reducing), EC 1.3.1.9
   H+ + NADH + (2E)-Hexadecenoyl-[acp] => NAD + hexadecanoyl-acp  (cytosol)
   Genes: PPDE01000008_1_87 or PPDE01000008_1_94

18. trans hexadecenoyl-[acp] reductase, EC 1.3.1.9
   H+ + NADH + (2E)-Hexadecenoyl-[acp] => NAD + Palmitoyl-ACP  (cytosol)
   Genes: PPDE01000008_1_87 or PPDE01000008_1_94

19. 3-oxoacyl-[acyl-carrier-protein] synthase (n-C18:0), EC 2.3.1.179, 2.3.1.41
   H+ + Malonyl-acyl-carrierprotein- + Palmitoyl-ACP => CO2 + ACP + 3-Oxooctadecanoyl-[acyl-carrier protein]  (cytosol)
   Genes: PPDE01000008_1_99

20. 3-oxoacyl-[acyl-carrier-protein] reductase (n-C18:0), EC 1.1.1.100
   H+ + NADPH + 3-Oxooctadecanoyl-[acyl-carrier protein] <=> NADP + R-3-Hydroxyoctadecanoyl-acyl-carrierprotein-  (cytosol)
   Genes: PPDE01000008_1_96

21. 3-hydroxyacyl-[acyl-carrier-protein] dehydratase (n-C18:0), EC 4.2.1.59
   R-3-Hydroxyoctadecanoyl-acyl-carrierprotein- => H2O + trans-octadec-2-enoyl-[acyl-carrier protein]  (cytosol)

22. (3R)-3-Hydroxybutanoyl-[acyl-carrier-protein] hydro-lyase, EC 4.2.1.59
   (R)-3-Hydroxyoctanoyl-[acyl-carrier protein] => H2O + (2E)-Octenoyl-[acp]  (cytosol)

23. Octanoyl-[acyl-carrier protein]:malonyl-CoA C-acyltransferase(decarboxylating, oxoacyl- and enoyl-reducing), EC 1.3.1.9
   H+ + NADH + (2E)-Octenoyl-[acp] => NAD + Octanoyl-ACP  (cytosol)
   Genes: PPDE01000008_1_87 or PPDE01000008_1_94

24. Octanoyl-[acyl-carrier protein]:malonyl-[acyl-carrier-protein] C-acyltransferase (decarboxylating), EC 2.3.1.179, 2.3.1.41
   H+ + Octanoyl-ACP + Malonyl-acyl-carrierprotein- => CO2 + 3-oxodecanoyl-acp + ACP  (cytosol)
   Genes: PPDE01000008_1_93 or PPDE01000008_1_99

25. (3R)-3-Hydroxydecanoyl-[acyl-carrier-protein]:NADP+ oxidoreductase, EC 1.1.1.100
   H+ + NADPH + 3-oxodecanoyl-acp => NADP + (R)-3-Hydroxydecanoyl-[acyl-carrier protein]  (cytosol)
   Genes: PPDE01000008_1_96

26. (3R)-3-Hydroxybutanoyl-[acyl-carrier-protein] hydro-lyase, EC 4.2.1.59
   (R)-3-Hydroxydecanoyl-[acyl-carrier protein] <=> H2O + (2E)-Decenoyl-[acp]  (cytosol)

27. Decanoyl-[acyl-carrier protein]:malonyl-CoA C-acyltransferase(decarboxylating, oxoacyl- and enoyl-reducing), EC 1.3.1.9
   H+ + NADH + (2E)-Decenoyl-[acp] => NAD + Decanoyl-ACP  (cytosol)
   Genes: PPDE01000008_1_87 or PPDE01000008_1_94

28. Decanoyl-[acyl-carrier protein]:malonyl-[acyl-carrier-protein] C-acyltransferase (decarboxylating), EC 2.3.1.179, 2.3.1.41
   H+ + Decanoyl-ACP + Malonyl-acyl-carrierprotein- => CO2 + 3-oxododecanoyl-acp + ACP  (cytosol)
   Genes: PPDE01000008_1_93 or PPDE01000008_1_99

29. (3R)-3-Hydroxydodecanoyl-[acyl-carrier-protein]:NADP+ oxidoreductase, EC 1.1.1.100
   NADP + D-3-Hydroxydodecanoyl-[acp] <=> H+ + NADPH + 3-oxododecanoyl-acp  (cytosol)
   Genes: PPDE01000008_1_96

30. (3R)-3-Hydroxypalmitoyl-[acyl-carrier-protein] hydro-lyase, EC 4.2.1.59
   HMA <=> H2O + (2E)-Tetradecenoyl-[acp]  (cytosol)

31. Tetradecanoyl-[acyl-carrier protein]:malonyl-CoA C-acyltransferase(decarboxylating, oxoacyl- and enoyl-reducing), EC 1.3.1.9
   H+ + NADH + (2E)-Tetradecenoyl-[acp] => NAD + Myristoyl-ACP  (cytosol)
   Genes: PPDE01000008_1_87 or PPDE01000008_1_94

32. Tetradecanoyl-[acyl-carrier protein]:malonyl-[acyl-carrier-protein] C-acyltransferase (decarboxylating), EC 2.3.1.179, 2.3.1.41
   H+ + Myristoyl-ACP + Malonyl-acyl-carrierprotein- => CO2 + 3-oxohexadecanoyl-acp + ACP  (cytosol)
   Genes: PPDE01000008_1_93 or PPDE01000008_1_99

33. (3R)-3-Hydroxypalmitoyl-[acyl-carrier-protein]:NADP+ oxidoreductase, EC 1.1.1.100
   NADP + R-3-hydroxypalmitoyl-acyl-carrierprotein- <=> H+ + NADPH + 3-oxohexadecanoyl-acp  (cytosol)
   Genes: PPDE01000008_1_96

34. 4-methyl-3-oxo-hexanoyl-ACP:NADP+ oxidoreductase, EC 1.1.1.100
   H+ + NADPH + 4-methyl-3-oxo-hexanoyl-ACP <=> NADP + 4-methyl-3-hydroxy-hexanoyl-ACP  (cytosol)
   Genes: PPDE01000008_1_96

35. 6-methyl-3-oxo-octanoyl-ACP:NADP+ oxidoreductase, EC 1.1.1.100
   H+ + NADPH + 6-methyl-3-oxo-octanoyl-ACP <=> NADP + 6-methyl-3-hydroxy-octanoyl-ACP  (cytosol)
   Genes: PPDE01000008_1_96

36. 8-methyl-3-oxo-decanoyl-ACP:NADP+ oxidoreductase, EC 1.1.1.100
   H+ + NADPH + 8-methyl-3-oxo-decanoyl-ACP <=> NADP + 8-methyl-3-hydroxy-decanoyl-ACP  (cytosol)
   Genes: PPDE01000008_1_96

37. 10-methyl-3-oxo-dodecanoyl-ACP:NADP+ oxidoreductase, EC 1.1.1.100
   H+ + NADPH + 10-methyl-3-oxo-dodecanoyl-ACP <=> NADP + 10-methyl-3-hydroxy-dodecanoyl-ACP  (cytosol)
   Genes: PPDE01000008_1_96

38. 12-methyl-3-oxo-tetra-decanoyl-ACP:NADP+ oxidoreductase, EC 1.1.1.100
   H+ + NADPH + 12-methyl-3-oxo-tetra-decanoyl-ACP <=> NADP + 12-methyl-3-hydroxy-tetra-decanoyl-ACP  (cytosol)
   Genes: PPDE01000008_1_96

39. 14-methyl-3-oxo-hexa-decanoyl-ACP:NADP+ oxidoreductase, EC 1.1.1.100
   H+ + NADPH + 14-methyl-3-oxo-hexa-decanoyl-ACP <=> NADP + 14-methyl-3-hydroxy-hexa-decanoyl-ACP  (cytosol)
   Genes: PPDE01000008_1_96

40. 5-methyl-3-oxo-hexanoyl-ACP:NADP+ oxidoreductase, EC 1.1.1.100
   H+ + NADPH + 5-methyl-3-oxo-hexanoyl-ACP <=> NADP + 5-methyl-3-hydroxy-hexanoyl-ACP  (cytosol)
   Genes: PPDE01000008_1_96

41. 7-methyl-3-oxo-octanoyl-ACP:NADP+ oxidoreductase, EC 1.1.1.100
   H+ + NADPH + 7-methyl-3-oxo-octanoyl-ACP <=> NADP + 7-methyl-3-hydroxy-octanoyl-ACP  (cytosol)
   Genes: PPDE01000008_1_96

42. 9-methyl-3-oxo-decanoyl-ACP:NADP+ oxidoreductase, EC 1.1.1.100
   H+ + NADPH + 9-methyl-3-oxo-decanoyl-ACP <=> NADP + 9-methyl-3-hydroxy-decanoyl-ACP  (cytosol)
   Genes: PPDE01000008_1_96

43. 11-methyl-3-oxo-dodecanoyl-ACP:NADP+ oxidoreductase, EC 1.1.1.100
   H+ + NADPH + 11-methyl-3-oxo-dodecanoyl-ACP <=> NADP + 11-methyl-3-hydroxy-dodecanoyl-ACP  (cytosol)
   Genes: PPDE01000008_1_96

44. 13-methyl-3-oxo-tetra-decanoyl-ACP:NADP+ oxidoreductase, EC 1.1.1.100
   H+ + NADPH + 13-methyl-3-oxo-tetra-decanoyl-ACP <=> NADP + 13-methyl-3-hydroxy-tetra-decanoyl-ACP  (cytosol)
   Genes: PPDE01000008_1_96

45. 15-methyl-3-oxo-hexa-decanoyl-ACP:NADP+ oxidoreductase, EC 1.1.1.100
   H+ + NADPH + 15-methyl-3-oxo-hexa-decanoyl-ACP <=> NADP + 15-methyl-3-hydroxy-hexa-decanoyl-ACP  (cytosol)
   Genes: PPDE01000008_1_96

46. 4-methyl-3-oxo-pentanoyl-ACP:NADP+ oxidoreductase, EC 1.1.1.100
   H+ + NADPH + 4-methyl-3-oxo-pentanoyl-ACP <=> NADP + 4-methyl-3-hydroxy-pentanoyl-ACP  (cytosol)
   Genes: PPDE01000008_1_96

47. 6-methyl-3-oxo-heptanoyl-ACP:NADP+ oxidoreductase, EC 1.1.1.100
   H+ + NADPH + 6-methyl-3-oxo-heptanoyl-ACP <=> NADP + 6-methyl-3-hydroxy-heptanoyl-ACP  (cytosol)
   Genes: PPDE01000008_1_96

48. 8-methyl-3-oxo-nonanoyl-ACP:NADP+ oxidoreductase, EC 1.1.1.100
   H+ + NADPH + 8-methyl-3-oxo-nonanoyl-ACP <=> NADP + 8-methyl-3-hydroxy-nonanoyl-ACP  (cytosol)
   Genes: PPDE01000008_1_96

49. 10-methyl-3-oxo-undecanoyl-ACP:NADP+ oxidoreductase, EC 1.1.1.100
   H+ + NADPH + 10-methyl-3-oxo-undecanoyl-ACP <=> NADP + 10-methyl-3-hydroxy-undecanoyl-ACP  (cytosol)
   Genes: PPDE01000008_1_96

50. 12-methyl-3-oxo-tridecanoyl-ACP:NADP+ oxidoreductase, EC 1.1.1.100
   H+ + NADPH + 12-methyl-3-oxo-tridecanoyl-ACP <=> NADP + 12-methyl-3-hydroxy-tridecanoyl-ACP  (cytosol)
   Genes: PPDE01000008_1_96

51. 14-methyl-3-oxo-pentadecanoyl-ACP:NADP+ oxidoreductase, EC 1.1.1.100
   H+ + NADPH + 14-methyl-3-oxo-pentadecanoyl-ACP <=> NADP + 14-methyl-3-hydroxy-pentadecanoyl-ACP  (cytosol)
   Genes: PPDE01000008_1_96

52. 3-Hydroxyoctodecanoyl-ACP:NADP+ oxidoreductase, EC 1.1.1.100
   H+ + NADPH + 3-Oxooctodecanoyl-ACP <=> NADP + 3-Hydroxyoctodecanoyl-ACP  (cytosol)
   Genes: PPDE01000008_1_96

53. acyl-[acyl-carrier-protein]:NAD+ oxidoreductase, EC 1.3.1.9
   H+ + NADH + trans-2,3-Dehydroacyl-[acyl-carrier protein] => NAD + Acyl-[acyl-carrier protein]  (cytosol)
   Genes: PPDE01000008_1_87 or PPDE01000008_1_94

54. (3R)-3-Hydroxypalmitoyl-[acyl-carrier protein] hydro-lyase, EC 4.2.1.59
   R-3-hydroxypalmitoyl-acyl-carrierprotein- <=> H2O + 2-Hexadecenoyl-[acyl-carrier protein]  (cytosol)

55. rxn07579, EC 1.3.1.9
   H+ + NADH + (2E)-Octadecenoyl-[acp] => NAD + Stearoyl-[acyl-carrier protein]  (cytosol)
   Genes: PPDE01000008_1_87 or PPDE01000008_1_94

56. 3-oxoacyl-[acyl-carrier-protein] synthase (n-C12:1), EC 2.3.1.179, 2.3.1.41
   H+ + Malonyl-acyl-carrierprotein- + cis-dec-3-enoyl-[acyl-carrier protein] => CO2 + ACP + 3-oxo-cis-dodec-5-enoyl-[acyl-carrier protein]  (cytosol)
   Genes: PPDE01000008_1_99

57. 3-oxoacyl-[acyl-carrier-protein] reductase (n-C12:1), EC 1.1.1.100
   H+ + NADPH + 3-oxo-cis-dodec-5-enoyl-[acyl-carrier protein] <=> NADP + (R)-3-hydroxy-cis-dodec-5-enoyl-[acyl-carrier protein]  (cytosol)
   Genes: PPDE01000008_1_96

58. 3-hydroxyacyl-[acyl-carrier-protein] dehydratase (n-C12:1), EC 4.2.1.59
   (R)-3-hydroxy-cis-dodec-5-enoyl-[acyl-carrier protein] => H2O + trans-3-cis-5-dodecenoyl-[acyl-carrier protein]  (cytosol)

59. enoyl-[acyl-carrier-protein] reductase (NADH) (n-C12:1), EC 1.3.1.9
   H+ + NADH + trans-3-cis-5-dodecenoyl-[acyl-carrier protein] <=> NAD + cis-dodec-5-enoyl-[acyl-carrier protein]  (cytosol)
   Genes: PPDE01000008_1_87 or PPDE01000008_1_94

60. 3-oxoacyl-[acyl-carrier-protein] synthase (n-C14:1), EC 2.3.1.179, 2.3.1.41
   H+ + Malonyl-acyl-carrierprotein- + cis-dodec-5-enoyl-[acyl-carrier protein] => CO2 + ACP + 3-oxo-cis-myristol-7-eoyl-[acyl-carrier protein]  (cytosol)
   Genes: PPDE01000008_1_99

61. 3-oxoacyl-[acyl-carrier-protein] reductase (n-C14:1), EC 1.1.1.100
   H+ + NADPH + 3-oxo-cis-myristol-7-eoyl-[acyl-carrier protein] <=> NADP + (R)-3-hydroxy-cis-myristol-7-eoyl-[acyl-carrier protein]  (cytosol)
   Genes: PPDE01000008_1_96

62. 3-hydroxyacyl-[acyl-carrier-protein] dehydratase (n-C14:1), EC 4.2.1.59
   (R)-3-hydroxy-cis-myristol-7-eoyl-[acyl-carrier protein] => H2O + trans-3-cis-7-myristoleoyl-[acyl-carrier protein]  (cytosol)

63. enoyl-[acyl-carrier-protein] reductase (NADH) (n-C14:1), EC 1.3.1.9
   H+ + NADH + trans-3-cis-7-myristoleoyl-[acyl-carrier protein] <=> NAD + Tetradecenoyl-ACP  (cytosol)
   Genes: PPDE01000008_1_87 or PPDE01000008_1_94

64. 3-oxoacyl-[acyl-carrier-protein] synthase (n-C16:1), EC 2.3.1.179, 2.3.1.41
   H+ + Malonyl-acyl-carrierprotein- + Tetradecenoyl-ACP => CO2 + ACP + 3-oxo-cis-palm-9-eoyl-[acyl-carrier protein]  (cytosol)
   Genes: PPDE01000008_1_99

65. 3-oxoacyl-[acyl-carrier-protein] reductase (n-C16:1), EC 1.1.1.100
   H+ + NADPH + 3-oxo-cis-palm-9-eoyl-[acyl-carrier protein] <=> NADP + (R)-3-hydroxy-cis-palm-9-eoyl-[acyl-carrier protein]  (cytosol)
   Genes: PPDE01000008_1_96

66. 3-hydroxyacyl-[acyl-carrier-protein] dehydratase (n-C16:1), EC 4.2.1.59
   (R)-3-hydroxy-cis-palm-9-eoyl-[acyl-carrier protein] => H2O + trans-3-cis-9-palmitoleoyl-[acyl-carrier protein]  (cytosol)

67. enoyl-[acyl-carrier-protein] reductase (NADH) (n-C16:1), EC 1.3.1.9
   H+ + NADH + trans-3-cis-9-palmitoleoyl-[acyl-carrier protein] <=> NAD + Hexadecenoyl-ACP  (cytosol)
   Genes: PPDE01000008_1_87 or PPDE01000008_1_94

68. 3-oxoacyl-[acyl-carrier-protein] synthase (n-C18:1), EC 2.3.1.179, 2.3.1.41
   H+ + Malonyl-acyl-carrierprotein- + Hexadecenoyl-ACP => CO2 + ACP + 3-oxo-cis-vacc-11-enoyl-[acyl-carrier protein]  (cytosol)
   Genes: PPDE01000008_1_99

69. 3-oxoacyl-[acyl-carrier-protein] reductase (n-C18:1), EC 1.1.1.100
   H+ + NADPH + 3-oxo-cis-vacc-11-enoyl-[acyl-carrier protein] <=> NADP + (R)-3-hydroxy-cis-vacc-11-enoyl-[acyl-carrier protein]  (cytosol)
   Genes: PPDE01000008_1_96

70. 3-hydroxyacyl-[acyl-carrier-protein] dehydratase (n-C18:1), EC 4.2.1.59
   (R)-3-hydroxy-cis-vacc-11-enoyl-[acyl-carrier protein] => H2O + trans-3-cis-11-vacceoyl-[acyl-carrier protein]  (cytosol)

71. enoyl-[acyl-carrier-protein] reductase (NADH) (n-C18:1), EC 1.3.1.9
   H+ + NADH + trans-3-cis-11-vacceoyl-[acyl-carrier protein] <=> NAD + Octadecenoyl-ACP  (cytosol)
   Genes: PPDE01000008_1_87 or PPDE01000008_1_94

72. beta-ketoacyl-ACP synthase (2), EC 2.3.1.180
   H+ + Acetyl-CoA + Malonyl-acyl-carrierprotein- => CO2 + CoA + Acetoacetyl-ACP  (cytosol)
   Genes: PPDE01000008_1_93

73. b-ketoacyl synthetase (Iso-C14:0), EC 2.3.1.179, 2.3.1.41
   12 H+ + 8 NADPH + 4 Malonyl-acyl-carrierprotein- + Iso-C6:0 ACP => 4 H2O + 4 CO2 + 8 NADP + 4 ACP + Iso-C14:0 ACP  (cytosol)
   Genes: PPDE01000008_1_99

74. b-ketoacyl synthetase (Iso-C15:0), EC 2.3.1.179, 2.3.1.41
   12 H+ + 8 NADPH + 4 Malonyl-acyl-carrierprotein- + Iso-C7:0 ACP => 4 H2O + 4 CO2 + 8 NADP + 4 ACP + iso-C15:0 ACP  (cytosol)
   Genes: PPDE01000008_1_99

75. b-ketoacyl synthetase (C15:0), EC 2.3.1.179, 2.3.1.41
   15 H+ + 10 NADPH + 5 Malonyl-acyl-carrierprotein- + Fatty Acid (n-C5:0 ACP) => 5 H2O + 5 CO2 + 10 NADP + 5 ACP + pentadecanoyl-ACP (n-C15:0ACP)  (cytosol)
   Genes: PPDE01000008_1_99

76. b-ketoacyl synthetase (Iso-C16:0), EC 2.3.1.179, 2.3.1.41
   15 H+ + 10 NADPH + 5 Malonyl-acyl-carrierprotein- + Iso-C6:0 ACP => 5 H2O + 5 CO2 + 10 NADP + 5 ACP + Iso-C16:0 ACP  (cytosol)
   Genes: PPDE01000008_1_99

77. b-ketoacyl synthetase (C17:0), EC 2.3.1.179, 2.3.1.41
   18 H+ + 12 NADPH + 6 Malonyl-acyl-carrierprotein- + Fatty Acid (n-C5:0 ACP) => 6 H2O + 6 CO2 + 12 NADP + 6 ACP + heptadecanoyl-ACP (n-C17:0ACP)  (cytosol)
   Genes: PPDE01000008_1_99

Genes: PPDE01000008_1_87, PPDE01000008_1_94, PPDE01000008_1_96, PPDE01000008_1_93, PPDE01000008_1_99